# Cardiolipin Biosynthesis CL(i-14:0/20:0/i-21:0/23:0) (SMP0246318, PW248079)

Organism: Homo sapiens
Category: Metabolite Pathway / Metabolic

## Summary
Cardiolipin (CL) is an important component of the inner mitochondrial membrane where it constitutes about 20% of the total lipid composition. It is essential for the optimal function of numerous enzymes that are involved in mitochondrial energy metabolism (Wikipedia). Cardiolipin biosynthesis occurs mainly in the mitochondria, but there also exists an alternative synthesis route for CDP-diacylglycerol that takes place in the endoplasmic reticulum. This second route may supplement this pathway. All membrane-localized enzymes are coloured dark green in the image. First, dihydroxyacetone phosphate (or glycerone phosphate) from glycolysis is used by the cytosolic enzyme glycerol-3-phosphate dehydrogenase [NAD(+)] to synthesize sn-glycerol 3-phosphate. Second, the mitochondrial outer membrane enzyme glycerol-3-phosphate acyltransferase esterifies an acyl-group to the sn-1 position of sn-glycerol 3-phosphate to form 1-acyl-sn-glycerol 3-phosphate (lysophosphatidic acid or LPA). Third, the enzyme 1-acyl-sn-glycerol-3-phosphate acyltransferase converts LPA into phosphatidic acid (PA or 1,2-diacyl-sn-glycerol 3-phosphate) by esterifying an acyl-group to the sn-2 position of the glycerol backbone. PA is then transferred to the inner mitochondrial membrane to continue cardiolipin synthesis. Fourth, magnesium-dependent phosphatidate cytidylyltransferase catalyzes the conversion of PA into CDP-diacylglycerol. Fifth, CDP-diacylglycerol--glycerol-3-phosphate 3-phosphatidyltransferase synthesizes phosphatidylglycerophosphate (PGP). Sixth, phosphatidylglycerophosphatase and protein-tyrosine phosphatase dephosphorylates PGP to form phosphatidylglycerol (PG). Last, cardiolipin synthase catalyzes the synthesis of cardiolipin by transferring a phosphatidyl group from a second CDP-diacylglycerol to PG. It requires a divalent metal cation cofactor.

## Proteins
Glycerol-3-phosphate dehydrogenase [NAD(+)], cytoplasmic (GPD1, P21695); 1-Acyl-sn-glycerol-3-phosphate acyltransferase epsilon (AGPAT5, Q9NUQ2); Phosphatidate cytidylyltransferase 2 (CDS2, O95674); CDP-diacylglycerol--glycerol-3-phosphate 3-phosphatidyltransferase, mitochondrial (PGS1, Q32NB8); Phosphatidylglycerophosphatase and protein-tyrosine phosphatase 1 (PTPMT1, Q8WUK0); Cardiolipin synthase (CRLS1, Q9UJA2); Glycerol-3-phosphate acyltransferase

## Genes in the diagram
GPAM

## Metabolites
Coenzyme A; Cytidine monophosphate; Cytidine triphosphate; Dihydroxyacetone phosphate; Eicosanoyl-CoA; Glycerol 3-phosphate; Hydrogen Ion; Isotetradecanoyl-CoA; LysoPA(i-14:0/0:0); NAD; NADH; PG(16:0/16:0); Phosphate; Pyrophosphate; Water

## Reactions among these elements
1. Dihydroxyacetone phosphate + NADH => Glycerol 3-phosphate + NAD; catalysed by Glycerol-3-phosphate dehydrogenase [NAD(+)], cytoplasmic (GPD1)
2. Isotetradecanoyl-CoA + Glycerol 3-phosphate => Coenzyme A + LysoPA(i-14:0/0:0); catalysed by Glycerol-3-phosphate acyltransferase (GPAM)

## References
PMID 16678169, PMID 21173190, PMID 22409430, PMID 16460752, PMID 24549054, PMID 7772607, PMID 14702039, PMID 17974005